Generated by homology with MetaCyc database (JunGeng/Microbiota-D3): L-arginine biosynthesis I (via L-ornithine)
Organism: Blautia hansenii DSM 20583
4 reactions and 5 genes.

1. carbamoyl phosphate synthase;carbamoyl-phosphate synthetase;carbamoyl phosphate synthetase;glutamine-dependent carbamoyl-phosphate synthase;carbamoyl-phosphate synthase (glutamine-hydrolysing) (CARBPSYN-RXN), EC 6.3.5.5
   2 ATP + L-glutamine + hydrogencarbonate + H2O → 2 ADP + carbamoyl phosphate + L-glutamate + 2 H+ + phosphate  (system)
   Genes: carB or carB or CGC63_RS04240

2. L-ornithine carbamoyltransferase;ornithine carbamoyltransferase, catabolic (ORNCARBAMTRANSFER-RXN), EC 2.1.3.3
   carbamoyl phosphate + L-ornithine ⇌ L-citrulline + H+ + phosphate  (system)
   Genes: argF

3. arginosuccinate synthetase;argininosuccinate synthase (ARGSUCCINSYN-RXN), EC 6.3.4.5
   ATP + L-aspartate + L-citrulline → AMP + L-arginino-succinate + diphosphate + H+  (system)
   Genes: CGC63_RS03825

4. argininosuccinate lyase;argininosuccinase (ARGSUCCINLYA-RXN), EC 4.3.2.1
   L-arginino-succinate ⇌ L-arginine + fumarate  (system)
   Genes: argH

Genes: CGC63_RS03825, argH, carB, CGC63_RS04240, argF